Fatty acid synthesis in Staphylococcus aureus subsp aureus 21200
Subsystem of AGORA2 Staphylococcus aureus subsp aureus 21200, a genome-scale metabolic model of Staphylococcus aureus subsp aureus 21200, version 2.01. It holds 124 reactions and 11 genes.

- 2-methylpropionyl-ACP,isobutyryl-ACP + H+ + Malonyl-[acyl-carrier protein] → 4-methyl-3-oxo-pentanoyl-ACP + acyl carrier protein + CO2 in the cytosol. 2-methylpropionyl-ACPmalonyl-[acyl-carrier-protein] C-acyltransferase (decarboxylating) (EC 2.3.1.41), encoded by SA21200_RS15575 and SA21200_RS15570.
- 4-methyl-3-oxo-pentanoyl-ACP + H+ + NADPH ⇌ 4-methyl-3-hydroxy-pentanoyl-ACP + NADP+ in the cytosol. 4-methyl-3-oxo-pentanoyl-ACPNADP+ oxidoreductase (EC 1.1.1.100), encoded by SA21200_RS14375.
- 3-methylbutanoyl-ACP,isovaleryl-ACP + H+ + Malonyl-[acyl-carrier protein] → 5-methyl-3-oxo-hexanoyl-ACP + acyl carrier protein + CO2 in the cytosol. 3-methylbutanoyl-ACPmalonyl-[acyl-carrier-protein] C-acyltransferase (decarboxylating) (EC 2.3.1.41), encoded by SA21200_RS15575 and SA21200_RS15570.
- 5-methyl-3-oxo-hexanoyl-ACP + H+ + NADPH ⇌ 5-methyl-3-hydroxy-hexanoyl-ACP + NADP+ in the cytosol. 5-methyl-3-oxo-hexanoyl-ACPNADP+ oxidoreductase (EC 1.1.1.100), encoded by SA21200_RS14375.
- 5-methyl-3-hydroxy-hexanoyl-ACP → 5-methyl-trans-hex-2-enoyl-ACP + H2O in the cytosol. 5-methyl-3-hydroxy-hexanoyl-ACP hydro-lyase (EC 4.2.1.59), no gene assigned.
- 5-methyl-trans-hex-2-enoyl-ACP + H+ + NADH → 5-methyl-hexanoyl-ACP + NAD+ in the cytosol. 5-methyl-trans-hex-2-enoyl-ACPNAD+ oxidoreductase (A-specific) (EC 1.3.1.9), encoded by SA21200_RS15440.
- 5-methyl-hexanoyl-ACP + H+ + Malonyl-[acyl-carrier protein] → 7-methyl-3-oxo-octanoyl-ACP + acyl carrier protein + CO2 in the cytosol. 5-methyl-hexanoyl-ACPmalonyl-[acyl-carrier-protein] C-acyltransferase (decarboxylating) (EC 2.3.1.41), encoded by SA21200_RS15575 and SA21200_RS15570.
- 7-methyl-3-oxo-octanoyl-ACP + H+ + NADPH ⇌ 7-methyl-3-hydroxy-octanoyl-ACP + NADP+ in the cytosol. 7-methyl-3-oxo-octanoyl-ACPNADP+ oxidoreductase (EC 1.1.1.100), encoded by SA21200_RS14375.
- 7-methyl-3-hydroxy-octanoyl-ACP → 7-methyl-trans-oct-2-enoyl-ACP + H2O in the cytosol. 7-methyl-3-hydroxy-octanoyl-ACP hydro-lyase (EC 4.2.1.59), no gene assigned.
- 7-methyl-trans-oct-2-enoyl-ACP + H+ + NADH → 7-methyl-octanoyl-ACP + NAD+ in the cytosol. 7-methyl-trans-oct-2-enoyl-ACPNAD+ oxidoreductase (A-specific) (EC 1.3.1.9), encoded by SA21200_RS15440.
- 7-methyl-octanoyl-ACP + H+ + Malonyl-[acyl-carrier protein] → 9-methyl-3-oxo-decanoyl-ACP + acyl carrier protein + CO2 in the cytosol. 7-methyl-octanoyl-ACPmalonyl-[acyl-carrier-protein] C-acyltransferase (decarboxylating) (EC 2.3.1.41), encoded by SA21200_RS15570 and SA21200_RS15575.
- 9-methyl-3-oxo-decanoyl-ACP + H+ + NADPH ⇌ 9-methyl-3-hydroxy-decanoyl-ACP + NADP+ in the cytosol. 9-methyl-3-oxo-decanoyl-ACPNADP+ oxidoreductase (EC 1.1.1.100), encoded by SA21200_RS14375.
- 9-methyl-3-hydroxy-decanoyl-ACP → 9-methyl-trans-dec-2-enoyl-ACP + H2O in the cytosol. 9-methyl-3-hydroxy-decanoyl-ACP hydro-lyase (EC 4.2.1.59), no gene assigned.
- 9-methyl-trans-dec-2-enoyl-ACP + H+ + NADH → 9-methyl-decanoyl-ACP + NAD+ in the cytosol. 9-methyl-trans-dec-2-enoyl-ACPNAD+ oxidoreductase (A-specific) (EC 1.3.1.9), encoded by SA21200_RS15440.
- 9-methyl-decanoyl-ACP + H+ + Malonyl-[acyl-carrier protein] → 11-methyl-3-oxo-dodecanoyl-ACP + acyl carrier protein + CO2 in the cytosol. 9-methyl-decanoyl-ACPmalonyl-[acyl-carrier-protein] C-acyltransferase (decarboxylating) (EC 2.3.1.41), encoded by SA21200_RS15570 and SA21200_RS15575.
- 11-methyl-3-oxo-dodecanoyl-ACP + H+ + NADPH ⇌ 11-methyl-3-hydroxy-dodecanoyl-ACP + NADP+ in the cytosol. 11-methyl-3-oxo-dodecanoyl-ACPNADP+ oxidoreductase (EC 1.1.1.100), encoded by SA21200_RS14375.
- 11-methyl-3-hydroxy-dodecanoyl-ACP → 11-methyl-trans-dodec-2-enoyl-ACP + H2O in the cytosol. 11-methyl-3-hydroxy-dodecanoyl-ACP hydro-lyase (EC 4.2.1.59), no gene assigned.
- 11-methyl-trans-dodec-2-enoyl-ACP + H+ + NADH → 11-methyl-dodecanoyl-ACP + NAD+ in the cytosol. 11-methyl-trans-dodec-2-enoyl-ACPNAD+ oxidoreductase (A-specific) (EC 1.3.1.9), encoded by SA21200_RS15440.
- 11-methyl-dodecanoyl-ACP + H+ + Malonyl-[acyl-carrier protein] → 13-methyl-3-oxo-tetra-decanoyl-ACP + acyl carrier protein + CO2 in the cytosol. 11-methyl-dodecanoyl-ACPmalonyl-[acyl-carrier-protein] C-acyltransferase (decarboxylating) (EC 2.3.1.41), encoded by SA21200_RS15575 and SA21200_RS15570.
- 13-methyl-3-oxo-tetra-decanoyl-ACP + H+ + NADPH ⇌ 13-methyl-3-hydroxy-tetra-decanoyl-ACP + NADP+ in the cytosol. 13-methyl-3-oxo-tetra-decanoyl-ACPNADP+ oxidoreductase (EC 1.1.1.100), encoded by SA21200_RS14375.
- 13-methyl-3-hydroxy-tetra-decanoyl-ACP → 13-methyl-trans-tetra-dec-2-enoyl-ACP + H2O in the cytosol. 13-methyl-3-hydroxy-tetra-decanoyl-ACP hydro-lyase (EC 4.2.1.59), no gene assigned.
- 13-methyl-trans-tetra-dec-2-enoyl-ACP + H+ + NADH → 13-methyl-tetra-decanoyl-ACP + NAD+ in the cytosol. 13-methyl-trans-tetra-dec-2-enoyl-ACPNAD+ oxidoreductase (A-specific) (EC 1.3.1.9), encoded by SA21200_RS15440.
- 13-methyl-tetra-decanoyl-ACP + H+ + Malonyl-[acyl-carrier protein] → 15-methyl-3-oxo-hexa-decanoyl-ACP + acyl carrier protein + CO2 in the cytosol. 13-methyl-tetra-decanoyl-ACPmalonyl-[acyl-carrier-protein] C-acyltransferase (decarboxylating) (EC 2.3.1.41), encoded by SA21200_RS15570 and SA21200_RS15575.
- 15-methyl-3-oxo-hexa-decanoyl-ACP + H+ + NADPH ⇌ 15-methyl-3-hydroxy-hexa-decanoyl-ACP + NADP+ in the cytosol. 15-methyl-3-oxo-hexa-decanoyl-ACPNADP+ oxidoreductase (EC 1.1.1.100), encoded by SA21200_RS14375.
- 15-methyl-3-hydroxy-hexa-decanoyl-ACP → 15-methyl-trans-hexa-dec-2-enoyl-ACP + H2O in the cytosol. 15-methyl-3-hydroxy-hexa-decanoyl-ACP hydro-lyase (EC 4.2.1.59), no gene assigned.
- 15-methyl-trans-hexa-dec-2-enoyl-ACP + H+ + NADH → 15-methyl-hexa-decanoyl-ACP + NAD+ in the cytosol. 15-methyl-trans-hexa-dec-2-enoyl-ACPNAD+ oxidoreductase (A-specific) (EC 1.3.1.9), encoded by SA21200_RS15440.
- 2-methylbutanoyl-ACP,2-methylbutyryl-ACP + H+ + Malonyl-[acyl-carrier protein] → 4-methyl-3-oxo-hexanoyl-ACP + acyl carrier protein + CO2 in the cytosol. 4-methyl-3-oxo-hexanoyl-ACPmalonyl-[acyl-carrier-protein] C-acyltransferase (decarboxylating) (EC 2.3.1.41), encoded by SA21200_RS15575 and SA21200_RS15570.
- 4-methyl-3-oxo-hexanoyl-ACP + H+ + NADPH ⇌ 4-methyl-3-hydroxy-hexanoyl-ACP + NADP+ in the cytosol. 4-methyl-3-oxo-hexanoyl-ACPNADP+ oxidoreductase (EC 1.1.1.100), encoded by SA21200_RS14375.
- 4-methyl-3-hydroxy-hexanoyl-ACP → 4-methyl-trans-hex-2-enoyl-ACP + H2O in the cytosol. 4-methyl-3-hydroxy-hexanoyl-ACP hydro-lyase (EC 4.2.1.59), no gene assigned.
- 4-methyl-trans-hex-2-enoyl-ACP + H+ + NADH → 4-methyl-hexanoyl-ACP + NAD+ in the cytosol. 4-methyl-trans-hex-2-enoyl-ACPNAD+ oxidoreductase (A-specific) (EC 1.3.1.9), encoded by SA21200_RS15440.
- 4-methyl-hexanoyl-ACP + H+ + Malonyl-[acyl-carrier protein] → 6-methyl-3-oxo-octanoyl-ACP + acyl carrier protein + CO2 in the cytosol. 4-methyl-hexanoyl-ACPmalonyl-[acyl-carrier-protein] C-acyltransferase (decarboxylating) (EC 2.3.1.41), encoded by SA21200_RS15570 and SA21200_RS15575.
- 6-methyl-3-oxo-octanoyl-ACP + H+ + NADPH ⇌ 6-methyl-3-hydroxy-octanoyl-ACP + NADP+ in the cytosol. 6-methyl-3-oxo-octanoyl-ACPNADP+ oxidoreductase (EC 1.1.1.100), encoded by SA21200_RS14375.
- 6-methyl-3-hydroxy-octanoyl-ACP → 6-methyl-trans-oct-2-enoyl-ACP + H2O in the cytosol. 6-methyl-3-hydroxy-octanoyl-ACP hydro-lyase (EC 4.2.1.59), no gene assigned.
- 6-methyl-trans-oct-2-enoyl-ACP + H+ + NADH → 6-methyl-octanoyl-ACP + NAD+ in the cytosol. 6-methyl-trans-oct-2-enoyl-ACPNAD+ oxidoreductase (A-specific) (EC 1.3.1.9), encoded by SA21200_RS15440.
- 6-methyl-octanoyl-ACP + H+ + Malonyl-[acyl-carrier protein] → 8-methyl-3-oxo-decanoyl-ACP + acyl carrier protein + CO2 in the cytosol. 6-methyl-octanoyl-ACPmalonyl-[acyl-carrier-protein] C-acyltransferase (decarboxylating) (EC 2.3.1.41), encoded by SA21200_RS15570 and SA21200_RS15575.
- 8-methyl-3-oxo-decanoyl-ACP + H+ + NADPH ⇌ 8-methyl-3-hydroxy-decanoyl-ACP + NADP+ in the cytosol. 8-methyl-3-oxo-decanoyl-ACPNADP+ oxidoreductase (EC 1.1.1.100), encoded by SA21200_RS14375.
- 8-methyl-3-hydroxy-decanoyl-ACP → 8-methyl-trans-dec-2-enoyl-ACP + H2O in the cytosol. 8-methyl-3-hydroxy-decanoyl-ACP hydro-lyase (EC 4.2.1.59), no gene assigned.
- 8-methyl-trans-dec-2-enoyl-ACP + H+ + NADH → 8-methyl-decanoyl-ACP + NAD+ in the cytosol. 8-methyl-trans-dec-2-enoyl-ACPNAD+ oxidoreductase (A-specific) (EC 1.3.1.9), encoded by SA21200_RS15440.
- 8-methyl-decanoyl-ACP + H+ + Malonyl-[acyl-carrier protein] → 10-methyl-3-oxo-dodecanoyl-ACP + acyl carrier protein + CO2 in the cytosol. 8-methyl-decanoyl-ACPmalonyl-[acyl-carrier-protein] C-acyltransferase (decarboxylating) (EC 2.3.1.41), encoded by SA21200_RS15570 and SA21200_RS15575.
- 10-methyl-3-oxo-dodecanoyl-ACP + H+ + NADPH ⇌ 10-methyl-3-hydroxy-dodecanoyl-ACP + NADP+ in the cytosol. 10-methyl-3-oxo-dodecanoyl-ACPNADP+ oxidoreductase (EC 1.1.1.100), encoded by SA21200_RS14375.
- 10-methyl-3-hydroxy-dodecanoyl-ACP → 10-methyl-trans-dodec-2-enoyl-ACP + H2O in the cytosol. 10-methyl-3-hydroxy-dodecanoyl-ACP hydro-lyase (EC 4.2.1.59), no gene assigned.
- 10-methyl-trans-dodec-2-enoyl-ACP + H+ + NADH → 10-methyl-dodecanoyl-ACP + NAD+ in the cytosol. 10-methyl-trans-dodec-2-enoyl-ACPNAD+ oxidoreductase (A-specific) (EC 1.3.1.9), encoded by SA21200_RS15440.
- 10-methyl-dodecanoyl-ACP + H+ + Malonyl-[acyl-carrier protein] → 12-methyl-3-oxo-tetra-decanoyl-ACP + acyl carrier protein + CO2 in the cytosol. 10-methyl-dodecanoyl-ACPmalonyl-[acyl-carrier-protein] C-acyltransferase (decarboxylating) (EC 2.3.1.41), encoded by SA21200_RS15570 and SA21200_RS15575.
- 12-methyl-3-oxo-tetra-decanoyl-ACP + H+ + NADPH ⇌ 12-methyl-3-hydroxy-tetra-decanoyl-ACP + NADP+ in the cytosol. 12-methyl-3-oxo-tetra-decanoyl-ACPNADP+ oxidoreductase (EC 1.1.1.100), encoded by SA21200_RS14375.
- 12-methyl-3-hydroxy-tetra-decanoyl-ACP → 12-methyl-trans-tetra-dec-2-enoyl-ACP + H2O in the cytosol. 12-methyl-3-hydroxy-tetra-decanoyl-ACP hydro-lyase (EC 4.2.1.59), no gene assigned.
- 12-methyl-trans-tetra-dec-2-enoyl-ACP + H+ + NADH → 12-methyl-tetra-decanoyl-ACP + NAD+ in the cytosol. 12-methyl-trans-tetra-dec-2-enoyl-ACPNAD+ oxidoreductase (A-specific) (EC 1.3.1.9), encoded by SA21200_RS15440.
- 12-methyl-tetra-decanoyl-ACP + H+ + Malonyl-[acyl-carrier protein] → 14-methyl-3-oxo-hexa-decanoyl-ACP + acyl carrier protein + CO2 in the cytosol. 12-methyl-tetra-decanoyl-ACPmalonyl-[acyl-carrier-protein] C-acyltransferase (decarboxylating) (EC 2.3.1.41), encoded by SA21200_RS15575 and SA21200_RS15570.
- 14-methyl-3-oxo-hexa-decanoyl-ACP + H+ + NADPH ⇌ 14-methyl-3-hydroxy-hexa-decanoyl-ACP + NADP+ in the cytosol. 14-methyl-3-oxo-hexa-decanoyl-ACPNADP+ oxidoreductase (EC 1.1.1.100), encoded by SA21200_RS14375.
- 14-methyl-3-hydroxy-hexa-decanoyl-ACP → 14-methyl-trans-hexa-dec-2-enoyl-ACP + H2O in the cytosol. 14-methyl-3-hydroxy-hexa-decanoyl-ACP hydro-lyase (EC 4.2.1.59), no gene assigned.
- 14-methyl-trans-hexa-dec-2-enoyl-ACP + H+ + NADH → 14-methyl-hexa-decanoyl-ACP + NAD+ in the cytosol. 14-methyl-trans-hexa-dec-2-enoyl-ACPNAD+ oxidoreductase (A-specific) (EC 1.3.1.9), encoded by SA21200_RS15440.
- H+ + NADH + trans-Oct-2-enoyl-CoA → NAD+ + Octanoyl-CoA (n-C8:0CoA) in the cytosol. acyl-CoA dehydrogenase (octanoyl-CoA), reversed (EC 1.3.8.7, 1.3.8.8), encoded by SA21200_RS10060 or SA21200_RS11165.
- trans-Dec-2-enoyl-CoA + H+ + NADH → Decanoyl-CoA (n-C10:0CoA) + NAD+ in the cytosol. acyl-CoA dehydrogenase (decanoyl-CoA), reversed (EC 1.3.8.7, 1.3.8.8), encoded by SA21200_RS11165 or SA21200_RS10060.
- trans-Dodec-2-enoyl-CoA + H+ + NADH → Dodecanoyl-CoA (n-C12:0CoA) + NAD+ in the cytosol. acyl-CoA dehydrogenase (dodecanoyl-CoA), reversed (EC 1.3.8.7, 1.3.8.8), encoded by SA21200_RS11165 or SA21200_RS10060.
- H+ + NADH + trans-Tetradec-2-enoyl-CoA → NAD+ + Tetradecanoyl-CoA (n-C14:0CoA) in the cytosol. acyl-CoA dehydrogenase (tetradecanoyl-CoA), reversed (EC 1.3.8.7, 1.3.8.8), encoded by SA21200_RS10060 or SA21200_RS11165.
- H+ + trans-Hexadec-2-enoyl-CoA + NADH → NAD+ + Palmitoyl-CoA (n-C16:0CoA) in the cytosol. acyl-CoA dehydrogenase (hexadecanoyl-CoA), irreversible (EC 1.3.8.7, 1.3.8.8), encoded by SA21200_RS11165 or SA21200_RS10060.
- 10-methyl-trans-undec-2-enoyl-ACP + H+ + NADH → 10-methyl-undecanoyl-ACP + NAD+ in the cytosol. 10-methyl-trans-undec-2-enoyl-ACPNAD+ oxidoreductase (A-specific) (EC 1.3.1.9), encoded by SA21200_RS15440.
- 10-methyl-undecanoyl-ACP + H+ + Malonyl-[acyl-carrier protein] → 12-methyl-3-oxo-tridecanoyl-ACP + acyl carrier protein + CO2 in the cytosol. 10-methyl-undecanoyl-ACPmalonyl-[acyl-carrier-protein] C-acyltransferase (decarboxylating) (EC 2.3.1.41), encoded by SA21200_RS15575 and SA21200_RS15570.
- 12-methyl-3-oxo-tridecanoyl-ACP + H+ + NADPH ⇌ 12-methyl-3-hydroxy-tridecanoyl-ACP + NADP+ in the cytosol. 12-methyl-3-oxo-tridecanoyl-ACPNADP+ oxidoreductase (EC 1.1.1.100), encoded by SA21200_RS14375.
- 12-methyl-trans-tridec-2-enoyl-ACP + H+ + NADH → 12-methyl-tridecanoyl-ACP + NAD+ in the cytosol. 12-methyl-trans-tridec-2-enoyl-ACPNAD+ oxidoreductase (A-specific) (EC 1.3.1.9), encoded by SA21200_RS15440.
- 12-methyl-tridecanoyl-ACP + H+ + Malonyl-[acyl-carrier protein] → 14-methyl-3-oxo-pentadecanoyl-ACP + acyl carrier protein + CO2 in the cytosol. 12-methyl-tridecanoyl-ACPmalonyl-[acyl-carrier-protein] C-acyltransferase (decarboxylating) (EC 2.3.1.41), encoded by SA21200_RS15570 and SA21200_RS15575.
- 14-methyl-3-oxo-pentadecanoyl-ACP + H+ + NADPH ⇌ 14-methyl-3-hydroxy-pentadecanoyl-ACP + NADP+ in the cytosol. 14-methyl-3-oxo-pentadecanoyl-ACPNADP+ oxidoreductase (EC 1.1.1.100), encoded by SA21200_RS14375.
- 14-methyl-trans-pentadec-2-enoyl-ACP + H+ + NADH → 14-methyl-pentadecanoyl-ACP + NAD+ in the cytosol. 14-methyl-trans-pentadec-2-enoyl-ACPNAD+ oxidoreductase (A-specific) (EC 1.3.1.9), encoded by SA21200_RS15440.
- 4-methyl-trans-pent-2-enoyl-ACP + H+ + NADH → 4-methyl-pentanoyl-ACP + NAD+ in the cytosol. 4-methyl-trans-pent-2-enoyl-ACPNAD+ oxidoreductase (A-specific) (EC 1.3.1.9), encoded by SA21200_RS15440.
- 4-methyl-pentanoyl-ACP + H+ + Malonyl-[acyl-carrier protein] → 6-methyl-3-oxo-heptanoyl-ACP + acyl carrier protein + CO2 in the cytosol. 4-methyl-pentanoyl-ACPmalonyl-[acyl-carrier-protein] C-acyltransferase (decarboxylating) (EC 2.3.1.41), encoded by SA21200_RS15570 and SA21200_RS15575.
- 6-methyl-3-oxo-heptanoyl-ACP + H+ + NADPH ⇌ 6-methyl-3-hydroxy-heptanoyl-ACP + NADP+ in the cytosol. 6-methyl-3-oxo-heptanoyl-ACPNADP+ oxidoreductase (EC 1.1.1.100), encoded by SA21200_RS14375.
- 6-methyl-trans-hept-2-enoyl-ACP + H+ + NADH → 6-methyl-heptanoyl-ACP + NAD+ in the cytosol. 6-methyl-trans-hept-2-enoyl-ACPNAD+ oxidoreductase (A-specific) (EC 1.3.1.9), encoded by SA21200_RS15440.
- 6-methyl-heptanoyl-ACP + H+ + Malonyl-[acyl-carrier protein] → 8-methyl-3-oxo-nonanoyl-ACP + acyl carrier protein + CO2 in the cytosol. 6-methyl-heptanoyl-ACPmalonyl-[acyl-carrier-protein] C-acyltransferase (decarboxylating) (EC 2.3.1.41), encoded by SA21200_RS15575 and SA21200_RS15570.
- 8-methyl-3-oxo-nonanoyl-ACP + H+ + NADPH ⇌ 8-methyl-3-hydroxy-nonanoyl-ACP + NADP+ in the cytosol. 8-methyl-3-oxo-nonanoyl-ACPNADP+ oxidoreductase (EC 1.1.1.100), encoded by SA21200_RS14375.
- 8-methyl-trans-non-2-enoyl-ACP + H+ + NADH → 8-methyl-nonanoyl-ACP + NAD+ in the cytosol. 8-methyl-trans-non-2-enoyl-ACPNAD+ oxidoreductase (A-specific) (EC 1.3.1.9), encoded by SA21200_RS15440.
- 8-methyl-nonanoyl-ACP + H+ + Malonyl-[acyl-carrier protein] → 10-methyl-3-oxo-undecanoyl-ACP + acyl carrier protein + CO2 in the cytosol. 8-methyl-nonanoyl-ACPmalonyl-[acyl-carrier-protein] C-acyltransferase (decarboxylating) (EC 2.3.1.41), encoded by SA21200_RS15570 and SA21200_RS15575.
- 10-methyl-3-oxo-undecanoyl-ACP + H+ + NADPH ⇌ 10-methyl-3-hydroxy-undecanoyl-ACP + NADP+ in the cytosol. 10-methyl-3-oxo-undecanoyl-ACPNADP+ oxidoreductase (EC 1.1.1.100), encoded by SA21200_RS14375.
- 2-methylcrotonoyl-CoA(4-) + H2O ⇌ (2S,3S)-3-hydroxy-2-methylbutanoyl-CoA(4-) in the cytosol. 2-Methylprop-2-enoyl-CoA (2-Methylbut-2-enoyl-CoA) (EC 4.2.1.17), encoded by SA21200_RS11395.
- (2S,3S)-3-hydroxy-2-methylbutanoyl-CoA(4-) + NAD+ ⇌ 2-methylacetoacetyl-CoA(4-) + H+ + NADH in the cytosol. 3-hydroxyacyl-CoA dehydrogenase (2-Methylacetoacetyl-CoA) (EC 1.1.1.35), encoded by SA21200_RS11395 and (SA21200_RS11395 or SA21200_RS11990).
- ATP + CoA + tetradecanoate (n-C14:0) → AMP + Diphosphate + Tetradecanoyl-CoA (n-C14:0CoA) in the cytosol. Fatty-Acid- Coenzyme A Ligase (Tetradecanoate) (EC 6.2.1.3), encoded by SA21200_RS04805 or SA21200_RS11175 or SA21200_RS11405.
- ATP + CoA + Hexadecanoate (n-C16:0) → AMP + Palmitoyl-CoA (n-C16:0CoA) + Diphosphate in the cytosol. C160 Fatty Acid Activation (EC 6.2.1.3), encoded by SA21200_RS11405 or SA21200_RS11175 or SA21200_RS04805.
- ATP + CoA + Hexadecenoate (n-C16:1) ⇌ AMP + Hexadecenoyl-CoA (n-C16:1CoA) + Diphosphate in the cytosol. Fatty-Acid- Coenzyme A Ligase (Hexadecenoate), encoded by SA21200_RS11405 or SA21200_RS11175 or SA21200_RS04805.
- ATP + CoA + octadecanoate (n-C18:0) → AMP + Diphosphate + Stearoyl-CoA (n-C18:0CoA) in the cytosol. C180 Fatty Acid Activation (EC 6.2.1.3), encoded by SA21200_RS04805 or SA21200_RS11175 or SA21200_RS11405.
- ATP + CoA + octadecenoate (n-C18:1) → AMP + Octadecenoyl-CoA (n-C18:1CoA) + Diphosphate in the cytosol. C181 Fatty Acid Activation (EC 6.2.1.3), encoded by SA21200_RS11405 or SA21200_RS11175 or SA21200_RS04805.
- ATP + CoA + Fatty acid (Anteiso-C15:0) ⇌ fa4coa,Anteiso-C15:0 CoA Anteisopentadecanoyl-CoA + AMP + Diphosphate in the cytosol. fatty-acid--CoA ligase (ANTEISO15) (EC 6.2.1.3), encoded by SA21200_RS04805 or SA21200_RS11405 or SA21200_RS11175.
- ATP + CoA + Fatty acid (Anteiso-C17:0) ⇌ fa12coa,Anteiso-C17:0 CoA Anteisoheptadecanoyl-CoA + AMP + Diphosphate in the cytosol. fatty-acid--CoA ligase (ANTEISO17) (EC 6.2.1.3), encoded by SA21200_RS11175 or SA21200_RS11405 or SA21200_RS04805.
- ATP + CoA + Fatty acid (Iso-C14:0) ⇌ AMP + fa1coa,Iso-C14:0 CoA Isotetradecanoyl-CoA + Diphosphate in the cytosol. fatty-acid--CoA ligase (ISO14) (EC 6.2.1.3), encoded by SA21200_RS11175 or SA21200_RS11405 or SA21200_RS04805.
- ATP + CoA + Fatty acid (Iso-C15:0) ⇌ AMP + fa3coa,Iso-C15:0 CoA Isopentadecanoyl-CoA + Diphosphate in the cytosol. fatty-acid--CoA ligase (ISO15) (EC 6.2.1.3), encoded by SA21200_RS11175 or SA21200_RS11405 or SA21200_RS04805.
- ATP + CoA + Fatty acid (iso-C16:0) ⇌ AMP + fa6coa,Iso-C16:0 CoA Isohexadecanoyl-CoA + Diphosphate in the cytosol. fatty-acid--CoA ligase (ISO16) (EC 6.2.1.3), encoded by SA21200_RS11175 or SA21200_RS11405 or SA21200_RS04805.
- ATP + CoA + Fatty acid (Iso-C17:0) ⇌ AMP + fa11coa, Iso-C17:0 CoA Isoheptadecanoyl-CoA + Diphosphate in the cytosol. fatty-acid--CoA ligase (ISO17) (EC 6.2.1.3), encoded by SA21200_RS11405 or SA21200_RS11175 or SA21200_RS04805.
- Acetoacetyl-CoA + H+ + NADH ⇌ (S)-3-hydroxybutanoyl-CoA(4-) + NAD+ in the cytosol. 3-hydroxyacyl-CoA dehydrogenase (acetoacetyl-CoA) (EC 1.1.1.35), encoded by (SA21200_RS11395 or SA21200_RS11990) and SA21200_RS11395.
- 3-Oxohexanoyl-CoA + H+ + NADH ⇌ (S)-3-Hydroxyhexanoyl-CoA + NAD+ in the cytosol. 3-hydroxyacyl-CoA dehydrogenase (3-oxohexanoyl-CoA) (EC 1.1.1.35), encoded by (SA21200_RS11990 or SA21200_RS11395) and SA21200_RS11395.
- 3-Oxooctanoyl-CoA + H+ + NADH ⇌ (S)-3-Hydroxyoctanoyl-CoA + NAD+ in the cytosol. 3-hydroxyacyl-CoA dehydrogenase (3-oxooctanoyl-CoA) (EC 1.1.1.35), encoded by SA21200_RS11395 and (SA21200_RS11990 or SA21200_RS11395).
- 3-Oxodecanoyl-CoA + H+ + NADH ⇌ (S)-3-Hydroxydecanoyl-CoA + NAD+ in the cytosol. 3-hydroxyacyl-CoA dehydrogenase (3-oxodecanoyl-CoA) (EC 1.1.1.35), encoded by (SA21200_RS11395 or SA21200_RS11990) and SA21200_RS11395.
- 3-Oxododecanoyl-CoA + H+ + NADH ⇌ (S)-3-Hydroxydodecanoyl-CoA + NAD+ in the cytosol. 3-hydroxyacyl-CoA dehydrogenase (3-oxododecanoyl-CoA) (EC 1.1.1.35), encoded by (SA21200_RS11990 or SA21200_RS11395) and SA21200_RS11395.
- 3-Oxotetradecanoyl-CoA + H+ + NADH ⇌ (S)-3-Hydroxytetradecanoyl-CoA + NAD+ in the cytosol. 3-hydroxyacyl-CoA dehydrogenase (3-oxotetradecanoyl-CoA) (EC 1.1.1.35), encoded by (SA21200_RS11395 or SA21200_RS11990) and SA21200_RS11395.
- 3-oxopalmitoyl-CoA(4-) + H+ + NADH ⇌ (S)-3-Hydroxyhexadecanoyl-CoA + NAD+ in the cytosol. 3-hydroxyacyl-CoA dehydrogenase (3-oxohexadecanoyl-CoA) (EC 1.1.1.35), encoded by SA21200_RS11395 and (SA21200_RS11990 or SA21200_RS11395).
- (3S)-3-Hydroxyadipyl-CoA + NAD+ → H+ + NADH + 3-Oxoadipyl-CoA in the cytosol. 3-hydroxyadipyl-CoA dehydrogenase (NADH) (EC 1.1.1.35), encoded by (SA21200_RS11990 or SA21200_RS11395) and SA21200_RS11395.
- Acetyl-ACP + H+ + Malonyl-[acyl-carrier protein] → acyl carrier protein + Acetoacetyl-ACP + CO2 in the cytosol. beta-ketoacyl-ACP synthase (EC 2.3.1.41), encoded by SA21200_RS15575 and SA21200_RS15570.
- Acetoacetyl-ACP + H+ + NADPH ⇌ (3R)-3-Hydroxyacyl-[acyl-carrier protein] + NADP+ in the cytosol. 3-oxoacyl-[acyl-carrier-protein] reductase (n-C4:0) (EC 1.1.1.100), encoded by SA21200_RS14375.
- (3R)-3-Hydroxyacyl-[acyl-carrier protein] → But-2-enoyl-[acyl-carrier protein] + H2O in the cytosol. 3-hydroxyacyl-[acyl-carrier-protein] dehydratase (n-C4:0) (EC 4.2.1.59), no gene assigned.
- But-2-enoyl-[acyl-carrier protein] + H+ + NADH → Butyryl-ACP (n-C4:0ACP) + NAD+ in the cytosol. enoyl-[acyl-carrier-protein] reductase (NADH) (n-C4:0) (EC 1.3.1.9), encoded by SA21200_RS15440.
- Butyryl-ACP (n-C4:0ACP) + H+ + Malonyl-[acyl-carrier protein] → 3-Oxohexanoyl-[acyl-carrier protein] + acyl carrier protein + CO2 in the cytosol. 3-oxoacyl-[acyl-carrier-protein] synthase (n-C6:0) (EC 2.3.1.41), encoded by SA21200_RS15575 and SA21200_RS15570.
- 3-Oxohexanoyl-[acyl-carrier protein] + H+ + NADPH ⇌ (R)-3-Hydroxyhexanoyl-[acyl-carrier protein] + NADP+ in the cytosol. 3-oxoacyl-[acyl-carrier-protein] reductase (n-C6:0) (EC 1.1.1.100), encoded by SA21200_RS14375.
- (R)-3-Hydroxyhexanoyl-[acyl-carrier protein] → H2O + trans-Hex-2-enoyl-[acyl-carrier protein] in the cytosol. 3-hydroxyacyl-[acyl-carrier-protein] dehydratase (n-C6:0) (EC 4.2.1.59), no gene assigned.
- H+ + NADH + trans-Hex-2-enoyl-[acyl-carrier protein] → Hexanoyl-ACP (n-C6:0ACP) + NAD+ in the cytosol. enoyl-[acyl-carrier-protein] reductase (NADH) (n-C6:0) (EC 1.3.1.9), encoded by SA21200_RS15440.
- H+ + Hexanoyl-ACP (n-C6:0ACP) + Malonyl-[acyl-carrier protein] → 3-Oxooctanoyl-[acyl-carrier protein] + acyl carrier protein + CO2 in the cytosol. 3-oxoacyl-[acyl-carrier-protein] synthase (n-C8:0) (EC 2.3.1.41), encoded by SA21200_RS15570 and SA21200_RS15575.
- 3-Oxooctanoyl-[acyl-carrier protein] + H+ + NADPH ⇌ (R)-3-Hydroxyoctanoyl-[acyl-carrier protein] + NADP+ in the cytosol. 3-oxoacyl-[acyl-carrier-protein] reductase (n-C8:0) (EC 1.1.1.100), encoded by SA21200_RS14375.
- (R)-3-Hydroxyoctanoyl-[acyl-carrier protein] → H2O + trans-Oct-2-enoyl-[acyl-carrier protein] in the cytosol. 3-hydroxyacyl-[acyl-carrier-protein] dehydratase (n-C8:0) (EC 4.2.1.59), no gene assigned.
- H+ + NADH + trans-Oct-2-enoyl-[acyl-carrier protein] → NAD+ + Octanoyl-ACP (n-C8:0ACP) in the cytosol. enoyl-[acyl-carrier-protein] reductase (NADH) (n-C8:0) (EC 1.3.1.9), encoded by SA21200_RS15440.
- H+ + Malonyl-[acyl-carrier protein] + Octanoyl-ACP (n-C8:0ACP) → 3-Oxodecanoyl-[acyl-carrier protein] + acyl carrier protein + CO2 in the cytosol. 3-oxoacyl-[acyl-carrier-protein] synthase (n-C10:0) (EC 2.3.1.41), encoded by SA21200_RS15570 and SA21200_RS15575.
- 3-Oxodecanoyl-[acyl-carrier protein] + H+ + NADPH ⇌ (R)-3-Hydroxydecanoyl-[acyl-carrier protein] + NADP+ in the cytosol. 3-oxoacyl-[acyl-carrier-protein] reductase (n-C10:0) (EC 1.1.1.100), encoded by SA21200_RS14375.
- (R)-3-Hydroxydecanoyl-[acyl-carrier protein] → H2O + trans-Dec-2-enoyl-[acyl-carrier protein] in the cytosol. 3-hydroxyacyl-[acyl-carrier-protein] dehydratase (n-C10:0) (EC 4.2.1.59), no gene assigned.
- H+ + NADH + trans-Dec-2-enoyl-[acyl-carrier protein] → Decanoyl-ACP (n-C10:0ACP) + NAD+ in the cytosol. enoyl-[acyl-carrier-protein] reductase (NADH) (n-C10:0) (EC 1.3.1.9), encoded by SA21200_RS15440.
- Decanoyl-ACP (n-C10:0ACP) + H+ + Malonyl-[acyl-carrier protein] → 3-Oxododecanoyl-[acyl-carrier protein] + acyl carrier protein + CO2 in the cytosol. 3-oxoacyl-[acyl-carrier-protein] synthase (n-C12:0) (EC 2.3.1.41), encoded by SA21200_RS15575 and SA21200_RS15570.
- 3-Oxododecanoyl-[acyl-carrier protein] + H+ + NADPH ⇌ (R)-3-Hydroxydodecanoyl-[acyl-carrier protein] + NADP+ in the cytosol. 3-oxoacyl-[acyl-carrier-protein] reductase (n-C12:0) (EC 1.1.1.100), encoded by SA21200_RS14375.
- (R)-3-Hydroxydodecanoyl-[acyl-carrier protein] → H2O + trans-Dodec-2-enoyl-[acyl-carrier protein] in the cytosol. 3-hydroxyacyl-[acyl-carrier-protein] dehydratase (n-C12:0) (EC 4.2.1.59), no gene assigned.
- H+ + NADH + trans-Dodec-2-enoyl-[acyl-carrier protein] → Dodecanoyl-ACP (n-C12:0ACP) + NAD+ in the cytosol. enoyl-[acyl-carrier-protein] reductase (NADH) (n-C12:0) (EC 1.3.1.9), encoded by SA21200_RS15440.
- Dodecanoyl-ACP (n-C12:0ACP) + H+ + Malonyl-[acyl-carrier protein] → 3-Oxotetradecanoyl-[acyl-carrier protein] + acyl carrier protein + CO2 in the cytosol. 3-oxoacyl-[acyl-carrier-protein] synthase (n-C14:0) (EC 2.3.1.41), encoded by SA21200_RS15570 and SA21200_RS15575.
- 3-Oxotetradecanoyl-[acyl-carrier protein] + H+ + NADPH ⇌ (R)-3-Hydroxytetradecanoyl-[acyl-carrier protein] + NADP+ in the cytosol. 3-oxoacyl-[acyl-carrier-protein] reductase (n-C14:0) (EC 1.1.1.100), encoded by SA21200_RS14375.
- (R)-3-Hydroxytetradecanoyl-[acyl-carrier protein] → H2O + trans-Tetradec-2-enoyl-[acyl-carrier protein] in the cytosol. 3-hydroxyacyl-[acyl-carrier-protein] dehydratase (n-C14:0) (EC 4.2.1.59), no gene assigned.
- H+ + NADH + trans-Tetradec-2-enoyl-[acyl-carrier protein] → Myristoyl-ACP (n-C14:0ACP) + NAD+ in the cytosol. enoyl-[acyl-carrier-protein] reductase (NADH) (n-C14:0) (EC 1.3.1.9), encoded by SA21200_RS15440.
- H+ + Malonyl-[acyl-carrier protein] + Myristoyl-ACP (n-C14:0ACP) → 3-Oxohexadecanoyl-[acyl-carrier protein] + acyl carrier protein + CO2 in the cytosol. 3-oxoacyl-[acyl-carrier-protein] synthase (n-C16:0) (EC 2.3.1.41), encoded by SA21200_RS15575 and SA21200_RS15570.
- 3-Oxohexadecanoyl-[acyl-carrier protein] + H+ + NADPH ⇌ R-3-hydroxypalmitoyl-[acyl-carrier protein] + NADP+ in the cytosol. 3-oxoacyl-[acyl-carrier-protein] reductase (n-C16:0) (EC 1.1.1.100), encoded by SA21200_RS14375.
- R-3-hydroxypalmitoyl-[acyl-carrier protein] → H2O + trans-Hexadec-2-enoyl-[acyl-carrier protein] in the cytosol. 3-hydroxyacyl-[acyl-carrier-protein] dehydratase (n-C16:0) (EC 4.2.1.59), no gene assigned.
- H+ + NADH + trans-Hexadec-2-enoyl-[acyl-carrier protein] → NAD+ + Palmitoyl-ACP (n-C16:0ACP) in the cytosol. enoyl-[acyl-carrier-protein] reductase (NADH) (n-C16:0) (EC 1.3.1.9), encoded by SA21200_RS15440.
- H+ + Malonyl-[acyl-carrier protein] + Palmitoyl-ACP (n-C16:0ACP) → 3-Oxooctadecanoyl-[acyl-carrier protein] + acyl carrier protein + CO2 in the cytosol. 3-oxoacyl-[acyl-carrier-protein] synthase (n-C18:0) (EC 2.3.1.41), encoded by SA21200_RS15575 and SA21200_RS15570.
- 3-Oxooctadecanoyl-[acyl-carrier protein] + H+ + NADPH ⇌ (R)-3-Hydroxyoctadecanoyl-[acyl-carrier protein] + NADP+ in the cytosol. 3-oxoacyl-[acyl-carrier-protein] reductase (n-C18:0) (EC 1.1.1.100), encoded by SA21200_RS14375.
- (R)-3-Hydroxyoctadecanoyl-[acyl-carrier protein] → H2O + trans-octadec-2-enoyl-[acyl-carrier protein] in the cytosol. 3-hydroxyacyl-[acyl-carrier-protein] dehydratase (n-C18:0) (EC 4.2.1.59), no gene assigned.
- H+ + NADH + trans-octadec-2-enoyl-[acyl-carrier protein] → NAD+ + Octadecanoyl-ACP (n-C18:0ACP) in the cytosol. enoyl-[acyl-carrier-protein] reductase (NADH) (n-C18:0) (EC 1.3.1.9), encoded by SA21200_RS15440.